Path2Models BMID000000140926: Fatty acid biosynthesis
Organism: Geobacter metallireducens (strain GS-15 / ATCC 53774 / DSM 7210)
44 reactions and 20 genes.
The model assigns no subsystems; reactions are grouped by the KEGG pathway of their KEGG reaction, so a group may be only a fragment of its pathway. Arrows are two-way because the pipeline did not curate directions.

- H(+) + NADH(2-) + (2E)-Octadecenoyl-[acp] <-> Octadecanoyl-[acyl-carrier protein] + NAD(+) in the intracellular. R07765 (EC 1.3.1.93), encoded by Gmet_2558. KEGG R07765.
- H(+) + NADH(2-) + trans-Hexadec-2-enoyl-[acp] <-> NAD(+) + palmitoyl-[acyl-carrier protein] in the intracellular. Hexadecanoyl-[acyl-carrier protein]:malonyl-CoA C-acyltransferase(decarboxylating, oxoacyl- and enoyl-reducing) (EC 1.3.1.9, 2.3.1.86), encoded by Gmet_2558. KEGG R04969.
- CO(2) + 3-Oxostearoyl-[acp] + holo-[acyl-carrier protein] <-> carboxyacetyl-[acyl-carrier protein] + palmitoyl-[acyl-carrier protein] in the intracellular. R07762 (EC 2.3.1.179, 2.3.1.199, 2.3.1.41), encoded by Gmet_1603 or Gmet_1695 or Gmet_0287. KEGG R07762.
- H(+) + trans-Hexadec-2-enoyl-[acp] + NADPH <-> NADP(+) + palmitoyl-[acyl-carrier protein] in the intracellular. Hexadecanoyl-[acyl-carrier protein:malonyl-CoA C-acyltransferase(decarboxylating, oxoacyl- and enoyl-reducing and thioester-hydrolysing) (EC 1.3.1.10, 2.3.1.85), encoded by Gmet_2558. KEGG R04970.
- H(+) + 3-Oxostearoyl-[acp] + NADPH <-> 3-Hydroxyoctadecanoyl-[acp] + NADP(+) in the intracellular. R07763 (EC 1.1.1.100), encoded by Gmet_1601 or Gmet_1694 or Gmet_2059. KEGG R07763.
- H2O + (2E)-Octadecenoyl-[acp] <-> 3-Hydroxyoctadecanoyl-[acp] in the intracellular. R07764 (EC 4.2.1.134), encoded by Gmet_2354. KEGG R07764.
- H(+) + 3-oxopalmitoyl-[acyl-carrier protein] + NADPH <-> (3R)-3-Hydroxypalmitoyl-[acyl-carrier protein] + NADP(+) in the intracellular. (3R)-3-Hydroxypalmitoyl-[acyl-carrier-protein]:NADP+ oxidoreductase (EC 1.1.1.100, 2.3.1.85, 2.3.1.86), encoded by Gmet_1601 or Gmet_1694 or Gmet_2059. KEGG R04543.
- H2O + trans-Hexadec-2-enoyl-[acp] <-> (3R)-3-Hydroxypalmitoyl-[acyl-carrier protein] in the intracellular. (3R)-3-Hydroxypalmitoyl-[acyl-carrier-protein] hydro-lyase (EC 2.3.1.85, 2.3.1.86, 4.2.1.59, 4.2.1.61), encoded by Gmet_2354. KEGG R04544.
- H(+) + 3-Oxotetradecanoyl-[acp] + NADPH <-> (3R)-3-Hydroxytetradecanoyl-[acyl-carrier protein] + NADP(+) in the intracellular. (3R)-3-Hydroxytetradecanoyl-[acyl-carrier-protein]:NADP+ oxidoreductase (EC 1.1.1.100, 2.3.1.85, 2.3.1.86), encoded by Gmet_1601 or Gmet_1694 or Gmet_2059. KEGG R04566.
- H2O + trans-Tetradec-2-enoyl-[acp] <-> (3R)-3-Hydroxytetradecanoyl-[acyl-carrier protein] in the intracellular. (3R)-3-Hydroxypalmitoyl-[acyl-carrier-protein] hydro-lyase (EC 2.3.1.85, 2.3.1.86, 4.2.1.59, 4.2.1.61), encoded by Gmet_2354. KEGG R04568.
- H(+) + 3-Oxododecanoyl-[acp] + NADPH <-> (R)-3-Hydroxydodecanoyl-[acp] + NADP(+) in the intracellular. (3R)-3-Hydroxydodecanoyl-[acyl-carrier-protein]:NADP+ oxidoreductase (EC 1.1.1.100, 2.3.1.85, 2.3.1.86), encoded by Gmet_1601 or Gmet_1694 or Gmet_2059. KEGG R04964.
- H2O + trans-Dodec-2-enoyl-[acp] <-> (R)-3-Hydroxydodecanoyl-[acp] in the intracellular. (3R)-3-Hydroxybutanoyl-[acyl-carrier-protein] hydro-lyase (EC 2.3.1.85, 2.3.1.86, 4.2.1.58, 4.2.1.59, 4.2.1.60, 4.2.1.61), encoded by Gmet_2354. KEGG R04965.
- H(+) + 3-Oxodecanoyl-[acp] + NADPH <-> (3R)-3-Hydroxydecanoyl-[acyl-carrier protein] + NADP(+) in the intracellular. (3R)-3-Hydroxydecanoyl-[acyl-carrier-protein]:NADP+ oxidoreductase (EC 1.1.1.100, 2.3.1.85, 2.3.1.86), encoded by Gmet_1601 or Gmet_1694 or Gmet_2059. KEGG R04534.
- H2O + trans-Dec-2-enoyl-[acp] <-> (3R)-3-Hydroxydecanoyl-[acyl-carrier protein] in the intracellular. (3R)-3-Hydroxybutanoyl-[acyl-carrier-protein] hydro-lyase (EC 2.3.1.85, 2.3.1.86, 4.2.1.58, 4.2.1.59, 4.2.1.60, 4.2.1.61), encoded by Gmet_2354. KEGG R04535.
- H(+) + 3-Oxooctanoyl-[acp] + NADPH <-> (3R)-3-Hydroxyoctanoyl-[acyl-carrier protein] + NADP(+) in the intracellular. (3R)-3-Hydroxyoctanoyl-[acyl-carrier-protein]:NADP+ oxidoreductase (EC 1.1.1.100, 2.3.1.85, 2.3.1.86), encoded by Gmet_1601 or Gmet_1694 or Gmet_2059. KEGG R04536.
- H2O + trans-Oct-2-enoyl-[acp] <-> (3R)-3-Hydroxyoctanoyl-[acyl-carrier protein] in the intracellular. (3R)-3-Hydroxybutanoyl-[acyl-carrier-protein] hydro-lyase (EC 2.3.1.85, 2.3.1.86, 4.2.1.58, 4.2.1.59, 4.2.1.61), encoded by Gmet_2354. KEGG R04537.
- H(+) + 3-Oxohexanoyl-[acp] + NADPH <-> (R)-3-Hydroxyhexanoyl-[acp] + NADP(+) in the intracellular. (3R)-3-Hydroxyhexanoyl-[acyl-carrier-protein]:NADP+ oxidoreductase (EC 1.1.1.100, 2.3.1.85, 2.3.1.86), encoded by Gmet_1601 or Gmet_1694 or Gmet_2059. KEGG R04953.
- H2O + trans-Hex-2-enoyl-[acp] <-> (R)-3-Hydroxyhexanoyl-[acp] in the intracellular. (3R)-3-Hydroxybutanoyl-[acyl-carrier-protein] hydro-lyase (EC 2.3.1.85, 2.3.1.86, 4.2.1.58, 4.2.1.59), encoded by Gmet_2354. KEGG R04954.
- H(+) + acetoacetyl-[acyl-carrier protein] + NADPH <-> NADP(+) + (3R)-3-Hydroxybutanoyl-[acyl-carrier protein] in the intracellular. (3R)-3-Hydroxybutanoyl-[acyl-carrier protein]:NADP+ oxidoreductase (EC 1.1.1.100, 2.3.1.85, 2.3.1.86), encoded by Gmet_1601 or Gmet_1694 or Gmet_2059. KEGG R04533.
- H2O + But-2-enoyl-[acyl-carrier protein] <-> (3R)-3-Hydroxybutanoyl-[acyl-carrier protein] in the intracellular. (3R)-3-Hydroxybutanoyl-[acyl-carrier-protein] hydro-lyase (EC 4.2.1.58, 4.2.1.59), encoded by Gmet_2354. KEGG R04428.
- H(+) + trans-Tetradec-2-enoyl-[acp] + NADPH <-> NADP(+) + myristoyl-[acyl-carrier protein] in the intracellular. Tetradecanoyl-[acyl-carrier protein]:malonyl-CoA C-acyltransferase(decarboxylating, oxoacyl- and enoyl-reducing and thioester-hydrolysing) (EC 1.3.1.10, 2.3.1.85), encoded by Gmet_2558. KEGG R04967.
- CO(2) + 3-oxopalmitoyl-[acyl-carrier protein] + holo-[acyl-carrier protein] <-> carboxyacetyl-[acyl-carrier protein] + myristoyl-[acyl-carrier protein] in the intracellular. Tetradecanoyl-[acyl-carrier protein]:malonyl-[acyl-carrier-protein] C-acyltransferase (decarboxylating) (EC 2.3.1.179, 2.3.1.180, 2.3.1.41, 2.3.1.85, 2.3.1.86), encoded by Gmet_1603 or Gmet_1695 or Gmet_0287. KEGG R04968.
- acetyl-[acyl-carrier protein] + carboxyacetyl-[acyl-carrier protein] <-> acetoacetyl-[acyl-carrier protein] + CO(2) + holo-[acyl-carrier protein] in the intracellular. Acyl-[acyl-carrier-protein]:malonyl-[acyl-carrier-protein] C-acyltransferase (decarboxylating) (EC 2.3.1.179, 2.3.1.180, 2.3.1.41, 2.3.1.85, 2.3.1.86), encoded by Gmet_1599 or Gmet_3272 or Gmet_0287 or Gmet_1603 or Gmet_1695. KEGG R04355.
- CoA + acetyl-[acyl-carrier protein] <-> acetyl-CoA(4-) + holo-[acyl-carrier protein] in the intracellular. acetyl-CoA:[acyl-carrier-protein] S-acetyltransferase (EC 2.3.1.179, 2.3.1.180, 2.3.1.38, 2.3.1.41, 2.3.1.85, 2.3.1.86), encoded by Gmet_1599 or Gmet_3272 or MetaCyc_GHNY_257_MONOMER or MetaCyc_GHNY_2730_MONOMER. KEGG R01624.
- CO(2) + 3-Oxotetradecanoyl-[acp] + holo-[acyl-carrier protein] <-> carboxyacetyl-[acyl-carrier protein] + a dodecanoyl-[acp] in the intracellular. dodecanoyl-[acyl-carrier-protein]:malonyl-[acyl-carrier-protein] C-acyltransferase (decarboxylating) (EC 2.3.1.179, 2.3.1.180, 2.3.1.41, 2.3.1.85, 2.3.1.86), encoded by Gmet_1603 or Gmet_1695 or Gmet_0287. KEGG R04726.
- H(+) + NADH(2-) + trans-Dodec-2-enoyl-[acp] <-> a dodecanoyl-[acp] + NAD(+) in the intracellular. Dodecanoyl-[acyl-carrier protein]:malonyl-CoA C-acyltransferase(decarboxylating, oxoacyl- and enoyl-reducing) (EC 1.3.1.9, 2.3.1.86), encoded by Gmet_2558. KEGG R04724.
- H(+) + trans-Dodec-2-enoyl-[acp] + NADPH <-> NADP(+) + a dodecanoyl-[acp] in the intracellular. Dodecanoyl-[acyl-carrier protein]: malonyl-CoA C-acyltransferase(decarboxylating, oxoacyl- and enoyl-reducing and thioester-hydrolysing) (EC 1.3.1.10, 2.3.1.85), encoded by Gmet_2558. KEGG R04725.
- H2O + a dodecanoyl-[acp] <-> H(+) + laurate + holo-[acyl-carrier protein] in the intracellular. Dodecanoyl-[acyl-carrier-protein] hydrolase (EC 3.1.2.14, 3.1.2.21), no gene assigned. KEGG R04014.
- CO(2) + 3-Oxododecanoyl-[acp] + holo-[acyl-carrier protein] <-> decanoyl-[acyl-carrier protein] + carboxyacetyl-[acyl-carrier protein] in the intracellular. Decanoyl-[acyl-carrier protein]:malonyl-[acyl-carrier-protein] C-acyltransferase (decarboxylating) (EC 2.3.1.179, 2.3.1.180, 2.3.1.41, 2.3.1.85, 2.3.1.86), encoded by Gmet_1603 or Gmet_1695 or Gmet_0287. KEGG R04963.
- H(+) + NADH(2-) + trans-Dec-2-enoyl-[acp] <-> decanoyl-[acyl-carrier protein] + NAD(+) in the intracellular. Decanoyl-[acyl-carrier protein]:malonyl-CoA C-acyltransferase(decarboxylating, oxoacyl- and enoyl-reducing) (EC 1.3.1.9, 2.3.1.86), encoded by Gmet_2558. KEGG R04961.
- H(+) + trans-Dec-2-enoyl-[acp] + NADPH <-> decanoyl-[acyl-carrier protein] + NADP(+) in the intracellular. Decanoyl-[acyl-carrier protein]:malonyl-CoA C-acyltransferase(decarboxylating, oxoacyl- and enoyl-reducing and thioester-hydrolysing) (EC 1.3.1.10, 2.3.1.85), encoded by Gmet_2558. KEGG R04962.
- H(+) + trans-Oct-2-enoyl-[acp] + NADPH <-> NADP(+) + octanoyl-[acyl-carrier protein] in the intracellular. Octanoyl-[acyl-carrier protein]:malonyl-CoA C-acyltransferase(decarboxylating, oxoacyl- and enoyl-reducing and thioester-hydrolysing) (EC 1.3.1.10, 2.3.1.85), encoded by Gmet_2558. KEGG R04959.
- H(+) + trans-Hex-2-enoyl-[acp] + NADPH <-> Hexanoyl-[acp] + NADP(+) in the intracellular. Hexanoyl-[acyl-carrier protein]:oxoacyl- and enoyl-reducing and thioester-hydrolysing) (EC 1.3.1.10, 2.3.1.85), encoded by Gmet_2558. KEGG R04956.
- CO(2) + 3-Oxooctanoyl-[acp] + holo-[acyl-carrier protein] <-> carboxyacetyl-[acyl-carrier protein] + Hexanoyl-[acp] in the intracellular. hexanoyl-[acyl-carrier protein]:malonyl-[acyl-carrier-protein] C-acyltransferase (decarboxylating) (EC 2.3.1.179, 2.3.1.180, 2.3.1.41, 2.3.1.85, 2.3.1.86), encoded by Gmet_1603 or Gmet_1695 or Gmet_0287. KEGG R04957.
- H(+) + NADH(2-) + trans-Hex-2-enoyl-[acp] <-> Hexanoyl-[acp] + NAD(+) in the intracellular. Hexanoyl-[acyl-carrier protein]:malonyl-CoA C-acyltransferase(decarboxylating, oxoacyl- and enoyl-reducing) (EC 1.3.1.9, 2.3.1.86), encoded by Gmet_2558. KEGG R04955.
- H(+) + NADH(2-) + trans-Tetradec-2-enoyl-[acp] <-> myristoyl-[acyl-carrier protein] + NAD(+) in the intracellular. Tetradecanoyl-[acyl-carrier protein]:malonyl-CoA C-acyltransferase(decarboxylating, oxoacyl- and enoyl-reducing) (EC 1.3.1.9, 2.3.1.86), encoded by Gmet_2558. KEGG R04966.
- H(+) + NADH(2-) + trans-Oct-2-enoyl-[acp] <-> NAD(+) + octanoyl-[acyl-carrier protein] in the intracellular. Octanoyl-[acyl-carrier protein]:malonyl-CoA C-acyltransferase(decarboxylating, oxoacyl- and enoyl-reducing) (EC 1.3.1.9, 2.3.1.86), encoded by Gmet_2558. KEGG R04958.
- H(+) + NADH(2-) + But-2-enoyl-[acyl-carrier protein] <-> Butyryl-[acp] + NAD(+) in the intracellular. Butyryl-[acyl-carrier protein]:malonyl-CoA C-acyltransferase(decarboxylating, oxoacyl- and enoyl-reducing) (EC 1.3.1.9, 2.3.1.86), encoded by Gmet_2558. KEGG R04429.
- CO(2) + 3-Oxohexanoyl-[acp] + holo-[acyl-carrier protein] <-> carboxyacetyl-[acyl-carrier protein] + Butyryl-[acp] in the intracellular. butyryl-[acyl-carrier protein]:malonyl-[acyl-carrier-protein] C-acyltransferase (decarboxylating) (EC 2.3.1.179, 2.3.1.180, 2.3.1.41, 2.3.1.85, 2.3.1.86), encoded by Gmet_1603 or Gmet_1695 or Gmet_0287. KEGG R04952.
- H(+) + But-2-enoyl-[acyl-carrier protein] + NADPH <-> Butyryl-[acp] + NADP(+) in the intracellular. Butyryl-[acyl-carrier protein]:malonyl-CoA C-acyltransferase(decarboxylating, oxoacyl- and enoyl-reducing and thioester-hydrolysing) (EC 1.3.1.10), encoded by Gmet_2558. KEGG R04430.
- CO(2) + 3-Oxodecanoyl-[acp] + holo-[acyl-carrier protein] <-> carboxyacetyl-[acyl-carrier protein] + octanoyl-[acyl-carrier protein] in the intracellular. Octanoyl-[acyl-carrier protein]:malonyl-[acyl-carrier-protein] C-acyltransferase (decarboxylating) (EC 2.3.1.179, 2.3.1.180, 2.3.1.41, 2.3.1.85, 2.3.1.86), encoded by Gmet_1603 or Gmet_1695 or Gmet_0287. KEGG R04960.
- CoA + carboxyacetyl-[acyl-carrier protein] <-> malonyl-CoA(5-) + holo-[acyl-carrier protein] in the intracellular. Malonyl-CoA:[acyl-carrier-protein] S-malonyltransferase (EC 2.3.1.0, 2.3.1.39, 2.3.1.85, 2.3.1.86), encoded by Gmet_1600. KEGG R01626.
- H(+) + malonyl-CoA(5-) + ADP + phosphate <-> acetyl-CoA(4-) + ATP + bicarbonate in the intracellular. Acetyl-CoA:carbon-dioxide ligase (ADP-forming) (EC 6.4.1.2), encoded by Gmet_0983 or Gmet_0984 or Gmet_1216 or Gmet_2476. KEGG R00742.
- diphosphate(3-) + AMP + palmitoyl-CoA <-> palmitate + CoA + ATP in the intracellular. Palmitate:CoA ligase (AMP-forming) (EC 6.2.1.12, 6.2.1.3), encoded by Gmet_1469 or Gmet_1613 or Gmet_2229. KEGG R01280.